Biosynthesis of various nucleotide sugars in an organism or community that the file does not name
Subsystem of Model Exported from COBRA Toolbox (emilpaulitz/PCM), a genome-scale metabolic model of an organism or community that the file does not name. It holds 3 reactions and 1 gene.

1. GTP:alpha-D-mannose-1-phosphate guanylyltransferase, EC 2.7.7.13
   Guanosine triphosphate + H+, proton + D-Mannose 1-phosphate => Diphosphate, Pyrophosphate + GDP-mannose  (chloroplast)
   Rhea 15229, 15230; KEGG R00885; MetaNetX MNXR145509
   Note: Imported from aragem model, gpr from Uniprot

2. GDP-alpha-D-mannose 4,6-hydro-lyase (GDP-4-dehydro-alpha-D-rhamnose-forming);, EC 4.2.1.47
   GDP-mannose => H2O, water + GDP-4-dehydro-6-deoxy-D-mannose  (chloroplast)
   Genes: At5g66280
   Rhea 23820, 23821; KEGG R00888; MetaNetX MNXR189638
   Note: Evidence and GPR from Uniprot or BRENDA

3. GDP-L-fucose:NADP+ 4-oxidoreductase (3,5-epimerizing), EC 1.1.1.271
   Nicotinamide adenine dinucleotide phosphate - reduced + H+, proton + GDP-4-dehydro-6-deoxy-D-mannose => Nicotinamide adenine dinucleotide phosphate + GDP-L-fucose  (chloroplast)
   Rhea 18885, 18886; KEGG R05692; MetaNetX MNXR198692
   Note: Imported from aragem model, gpr from Uniprot